DNA replication - Paenibacillus sp. FSL R7-0273
KEGG pathway paea03030
Organism: Paenibacillus sp. FSL R7-0273 (Prokaryotes > Bacteria > Bacilli > Paenibacillus)
Derived from the reference map by orthology, which does not show that the pathway is active here.
Class: Genetic Information Processing > Replication and repair

Genes
R70723_07055: DNA polymerase III subunit epsilon [K02342; EC 2.7.7.7]
R70723_11520: DNA polymerase III subunit epsilon [K02342; EC 2.7.7.7]
R70723_10520: DNA polymerase III subunit alpha [K02337; EC 2.7.7.7]
polC (R70723_19415): DNA polymerase III PolC [K03763; EC 2.7.7.7]
R70723_00615: DNA polymerase III subunit gamma/tau [K02343; EC 2.7.7.7]
R70723_00100: ATPase [K02341; EC 2.7.7.7]
R70723_25130: DNA polymerase III subunit delta [K02340; EC 2.7.7.7]
R70723_00010: DNA polymerase III subunit beta [K02338; EC 2.7.7.7]
R70723_32395: DNA helicase [K02314; EC 5.6.2.3]
R70723_24815: DNA primase [K02316; EC 2.7.7.101]
R70723_32450: single-stranded DNA-binding protein [K03111]
R70723_22755: ribonuclease H [K03469; EC 3.1.26.4]
R70723_19730: ribonuclease HII [K03470; EC 3.1.26.4]
R70723_10685: DNA polymerase I [K02335; EC 2.7.7.7]
R70723_29860: NAD-dependent DNA ligase LigA [K01972; EC 6.5.1.2]
